One subsystem of 446.995 (emmamglass/PATHGENN), a genome-scale metabolic model of Legionella pneumophila: 11 reactions and 14 genes.
The model file names no subsystems; reactions are grouped by the subsystem or pathway that their identifiers have in BiGG, VMH, KEGG or MetaCyc, so a group may be only a fragment of its pathway.
Gene identifiers with a prefix, such as lpf:lpl2764, appear to be sequence matches in KEGG and can belong to other species.

- Indole-3-acetamide + H2O -> Indoleacetate + NH3 in the cytosol. Indole Acetamide Hydrolase (EC 3.5.1.4), encoded by lpf:lpl2764 or vei:Veis_0353 or lagg:B0E33_10030 or lpf:lpl2277.
- Indoleacetaldehyde + H2O + NAD <-> NADH + 2 H+ + Indoleacetate in the cytosol. Indole-3-acetaldehyde:NAD+ oxidoreductase (EC 1.2.1.3), encoded by bxe:Bxe_A0172 or lpo:LPO_1336.
- 3-Indoleacetonitrile + 2 H2O <-> NH3 + Indoleacetate in the cytosol. 3-Indoleacetonitrile aminohydrolase (EC 3.5.5.1), encoded by dar:Daro_3329.
- 5-Hydroxyindoleacetaldehyde + H2O + NAD <-> 5-Hydroxyindoleacetate + NADH + 2 H+ in the cytosol. 5-Hydroxyindoleacetaldehyde:NAD+ oxidoreductase (EC 1.2.1.3), encoded by bxe:Bxe_A0172 or lpo:LPO_1336.
- 2-Oxoadipate + NAD + CoA <-> NADH + CO2 + Glutaryl-CoA in the cytosol. 2-Oxoadipate Dehydrogenase Complex (EC 1.2.4.2, 1.8.1.4, 2.3.1.61), encoded by lpc:LPC_2770.
- o-Aminomuconate + H2O -> 4-Oxalocrotonate + NH3 in the cytosol. 2-Aminomuconate Aminohydrolase (EC 3.5.99.5), encoded by xba:C7S18_00565.
- 2 3-Hydroxyanthranilate + 4 O2 -> 2 O2- + Cinnavalininate + 2 H2O2 + 2 H+ in the cytosol. Hydorogen-peroxide:hydrogen-peroxide oxidoreductase (EC 1.11.1.21, 1.11.1.6), encoded by rsa:RSal33209_0845 or lpf:lpl2313 or lpn:lpg0194.
- N-Formylkynurenine + H2O <-> Formate + H+ + L-Kynurenine in the cytosol. Arylformamidase (EC 3.5.1.9), encoded by nbv:T478_1476.
- 5-Hydroxy-N-formylkynurenine + H2O <-> 5-Hydroxykynurenine + Formate + H+ in the cytosol. Aryl-formylamine amidohydrolase (EC 3.5.1.9), encoded by nbv:T478_1476.
- Formylanthranilate + H2O <-> Formate + H+ + Anthranilate in the cytosol. N-Formylanthranilate amidohydrolase (EC 3.5.1.9), encoded by nbv:T478_1476.
- L-Kynurenine + NADPH + O2 + H+ -> 3-Hydroxy-L-kynurenine + H2O + NADP in the cytosol. L-Kynurenine,NADPH:oxygen oxidoreductase (3-hydroxylating) (EC 1.14.13.9), encoded by lpm:LP6_0881.

Subsystem: Tryptophan metabolism